Heme synthesis in Helicobacter pylori NQ1712
Subsystem of AGORA2 Helicobacter pylori NQ1712, a genome-scale metabolic model of Helicobacter pylori NQ1712, version 2.01. It holds 8 reactions and 7 genes.
Reactions are grouped by the subsystem they have in other AGORA2 strains.

reaction | equation | compartment | EC | gene rule | PMID
FCLTc: Ferrochelatase, Cytosol | Fe2+ + Protoporphyrin → 2 proton + Protoheme | cytoplasm | - | HPNQ1712_RS07875 | -
G1SAT: glutamate-1-semialdehyde aminotransferase | L-Glutamate 1-semialdehyde ⇌ 5-Amino-4-oxopentanoate | cytoplasm | 5.4.3.8 | - | -
PPBNGS: Porphobilinogen Synthase | 2 5-Amino-4-oxopentanoate → 2 Water + proton + Porphobilinogen | cytoplasm | 4.2.1.24 | HPNQ1712_RS06490 | -
HMBS: Hydroxymethylbilane Synthase | Water + 4 Porphobilinogen → Hydroxymethylbilane + 4 Ammonium | cytoplasm | 2.5.1.61, 4.3.1.8 | HPNQ1712_RS01645 | -
UPP3S: Uroporphyrinogen-Iii Synthase | Hydroxymethylbilane → Water + Uroporphyrinogen III | cytoplasm | 4.2.1.75 | HPNQ1712_RS05500 or WP_001207062.1 | -
UPPDC1: Uroporphyrinogen Decarboxylase (Uroporphyrinogen Iii) | 4 proton + Uroporphyrinogen III → 4 Carbon dioxide + Coproporphyrinogen III | cytoplasm | 4.1.1.37 | HPNQ1712_RS01305 | -
CPPPGO: Coproporphyrinogen Oxidase (O2 Required) | Coproporphyrinogen III + 2 proton + O2 → 2 Carbon dioxide + 2 Water + Protoporphyrinogen IX | cytoplasm | 1.3.3.3 | HPNQ1712_RS05510 | -
UPPDC2b: uroporphyrinogen decarboxylase (uroporphyrinogen I) | UroporphyrinogenI + 4 proton → 4 Carbon dioxide + Coproporphyrinogen I | cytoplasm | 4.1.1.37 | HPNQ1712_RS01305 | -

Genes: HPNQ1712_RS05510, HPNQ1712_RS07875, HPNQ1712_RS01645, HPNQ1712_RS06490, HPNQ1712_RS05500, WP_001207062.1, HPNQ1712_RS01305